KBase model GCF_000755145.1: Lipopolysaccharide biosynthesis
Organism: Treponema putidum
16 reactions.
The model file names no subsystems; reactions are grouped by the subsystem or pathway that their identifiers have in BiGG, VMH, KEGG or MetaCyc, so a group may be only a fragment of its pathway.

reaction | equation | compartment | EC | gene rule | PMID
CTP:3-deoxy-D-manno-octulosonate cytidylyltransferase | CTP + KDO => PPi + H+ + CMP-KDO | cytosol | 2.7.7.38 | - | -
CMP-3-deoxy-D-manno-oct-2-ulosonate:lipid IVA 3-deoxy-D-manno-oct-2-ulosonate transferase | CMP-KDO + Lipid IV(A) => CMP + H+ + KDO-lipid IV(A) | cytosol | 2.4.99.12 | - | -
CMP-3-deoxy-D-manno-oct-2-ulosonate:(KDO)-lipid IVA 3-deoxy-D-manno-oct-2-ulosonate transferase | CMP-KDO + KDO-lipid IV(A) => CMP + H+ + kdo2-lipid iva | cytosol | 2.4.99.13 | - | -
Endotoxin Synthesis (lauroyl transferase) | kdo2-lipid iva + Dodecanoyl-ACP => Lauroyl-KDO2-lipid IV(A) + ACP | cytosol | 2.3.1.-, 2.3.1.241 | - | -
Endotoxin Synthesis (myristoyl transferase) | Lauroyl-KDO2-lipid IV(A) + Myristoyl-ACP => kdo2-lipid a + ACP | cytosol | 2.3.1.- | - | -
D-glycero-beta-D-manno-heptose-7-phosphate aldose-ketose-isomerase | Sedoheptulose7-phosphate => D-Glycero-D-manno-heptose7-phosphate | cytosol | 5.3.1.28 | - | -
ATP:D-glycero-beta-D-manno-heptose 7-phosphate 1-phosphotransferase | ATP + D-Glycero-D-manno-heptose7-phosphate => ADP + H+ + D-Glycero-D-manno-heptose1-7-bisphosphate | cytosol | 2.7.1.167 | - | -
D-glycero-beta-D-manno-heptose 1,7-bisphosphate 7-phosphohydrolase | H2O + D-Glycero-D-manno-heptose1-7-bisphosphate => Phosphate + D-Glycero-D-manno-heptose1-phosphate | cytosol | 3.1.3.82 | - | -
ATP:D-glycero-beta-D-manno-heptose 1-phosphate adenylyltransferase | ATP + D-Glycero-D-manno-heptose1-phosphate => PPi + ADP-D-glycero-D-manno-heptose | cytosol | 2.7.7.70 | - | -
ADP-D-glycero-D-manno-heptose 6-epimerase | ADP-D-glycero-D-manno-heptose => ADP-L-glycero-D-manno-heptose | cytosol | 5.1.3.20 | - | -
(R)-3-Hydroxytetradecanoly-[acyl-carrier-protein]:UDP-N-acetyl-glucosamine 3-O-(3-hydroxytetradecanoyl)transferase | UDP-N-acetylglucosamine + H+ + HMA => UDP-3-O-(beta-hydroxymyristoyl)-N-acetylglucosamine + ACP | cytosol | 2.3.1.129 | - | -
UDP-3-O-[(3R)-3-hydroxymyristoyl]-N-acetylglucosamine amidohydrolase | H2O + UDP-3-O-(beta-hydroxymyristoyl)-N-acetylglucosamine => Acetate + UDP-3-O-(beta-hydroxymyristoyl)-D-glucosamine | cytosol | 3.5.1.108 | - | -
(3R)-3-hydroxymyristoyl-[acyl-carrier protein]:UDP-3-O-[(3R)-3-hydroxymyristoyl]-alpha-D-glucosamine N-acetyltransferase | UDP-3-O-(beta-hydroxymyristoyl)-D-glucosamine + HMA => UDP-2,3-bis(3-hydroxytetradecanoyl)glucosamine + ACP | cytosol | 2.3.1.191 | - | -
UDP-2,3-bis[(3R)-3-hydroxymyristoyl]-alpha-D-glucosamine 2,3-bis[(3R)-3-hydroxymyristoyl]-beta-D-glucosaminyl 1-phosphate phosphohydrolase | H2O + UDP-2,3-bis(3-hydroxytetradecanoyl)glucosamine => 2 H+ + UMP + Lipid X | cytosol | 3.6.1.54 | - | -
UDP-2,3-bis(3-hydroxytetradecanoyl)glucosamine:2,3-bis-(3-hydroxytetradecanoyl)-alpha-D-glucosaminyl-1-phosphate 2,3-bis(3-hydroxytetradecanoyl)-glucosaminyltransferase | UDP-2,3-bis(3-hydroxytetradecanoyl)glucosamine + Lipid X => UDP + Lipid A disaccharide | cytosol | 2.4.1.182 | - | -
ATP:2,3,2',3'-tetrakis(3-hydroxytetradecanoyl)-D-glucosaminyl-beta-D-1,6-glucosaminyl-alpha-phosphate 4-O'-phosphotransferase | ATP + Lipid A disaccharide => ADP + H+ + Lipid IV(A) | cytosol | 2.7.1.130 | - | -